N-Glycan biosynthesis in Escherichia coli str. K-12 substr. MG1655
Subsystem of results_no_weight_file (opencobra/cobratoolbox), a genome-scale metabolic model of Escherichia coli str. K-12 substr. MG1655. It holds 108 reactions.
The model file names no subsystems; reactions are grouped by the subsystem or pathway that their identifiers have in BiGG, VMH, KEGG or MetaCyc, so a group may be only a fragment of its pathway.

reaction | equation | compartment | EC | gene rule | PMID
Dolichyl-phosphate phosphohydrolase | H2O + Dolichyl phosphate <-> Phosphate + Dolichol | cytosol | - | - | -
CTP:dolichol O-phosphotransferase | CTP C9H12N3O14P3 + Dolichol <-> CDP C9H12N3O11P2 + Dolichyl phosphate | cytosol | - | - | -
Dolichyl-diphosphate phosphohydrolase | H2O + Dolichol diphosphate, human liver homolog <-> Phosphate + Dolichyl phosphate | cytosol | - | - | -
UDPglucose:dolichyl-phosphate beta-D-glucosyltransferase | udpg + Dolichyl phosphate <-> UDP C9H11N2O12P2 + Dolichyl beta-D-glucosyl phosphate, human liver homolog | cytosol | - | - | -
Dolichyl-beta-D-glucosyl-phosphate dolichylphosphohydrolase | H2O + Dolichyl beta-D-glucosyl phosphate, human liver homolog <-> D-Glucose + Dolichyl phosphate | cytosol | - | - | -
R05979 | H2O + (Glc)3(GlcNAc)2(Man)9(Asn)1 <-> D-Glucose + (Glc)2(GlcNAc)2(Man)9(Asn)1 | cytosol | - | - | -
R05980 | H2O + (Glc)2(GlcNAc)2(Man)9(Asn)1 <-> D-Glucose + (Glc)1(GlcNAc)2(Man)9(Asn)1 | cytosol | - | - | -
R05981 | H2O + (Glc)1(GlcNAc)2(Man)9(Asn)1 <-> D-Glucose + (GlcNAc)2(Man)9(Asn)1 | cytosol | - | - | -
R05982_c | 4 H2O + (GlcNAc)2(Man)9(Asn)1 <-> 4 man + (GlcNAc)2(Man)5(Asn)1 | cytosol | - | - | -
R05983_c | UDP-N-acetylglucosamine + (GlcNAc)2(Man)5(Asn)1 <-> UDP + (GlcNAc)3(Man)5(Asn)1 | cytosol | - | - | -
R05984_c | 2 H2O + (GlcNAc)3(Man)5(Asn)1 <-> 2 man + (GlcNAc)3(Man)3(Asn)1 | cytosol | - | - | -
R05985 | UDP-N-acetylglucosamine + (GlcNAc)3(Man)3(Asn)1 <-> UDP + (GlcNAc)4(Man)3(Asn)1 | cytosol | - | - | -
R05986 | UDP-N-acetylglucosamine + (GlcNAc)4(Man)3(Asn)1 <-> UDP + (GlcNAc)5(Man)3(Asn)1 | cytosol | - | - | -
R05987 | UDP-N-acetylglucosamine + (GlcNAc)4(Man)3(Asn)1 <-> UDP + (GlcNAc)5(Man)3(Asn)1 | cytosol | - | - | -
R05991 | UDP-N-acetylglucosamine + (GlcNAc)5(Man)3(Asn)1 <-> UDP + (GlcNAc)6(Man)3(Asn)1 | cytosol | - | - | -
R05992 | UDP-N-acetylglucosamine + (GlcNAc)6(Man)3(Asn)1 <-> UDP + (GlcNAc)7(Man)3(Asn)1 | cytosol | - | - | -
R05988 | GDP-L-fucose + (GlcNAc)4(Man)3(Asn)1 <-> GDP + (GlcNAc)4(LFuc)1(Man)3(Asn)1 | cytosol | - | - | -
R05989 | 2 UDP-galactose + (GlcNAc)4(LFuc)1(Man)3(Asn)1 <-> 2 UDP + (Gal)2(GlcNAc)4(LFuc)1(Man)3(Asn)1 | cytosol | - | - | -
CMP-N-acetylneuraminate:beta-D-galactosyl 1,4-N-acetyl-beta-D-glucosamine alpha 2,6-N-acetylneuraminyltransferase | 2 CMP-N-acetylneuraminate + (Gal)2(GlcNAc)4(LFuc)1(Man)3(Asn)1 <-> 2 CMP + DS 3 | cytosol | - | - | -
UDP-N-acetyl-D-glucosamine:dolichyl-phosphate N-acetyl-D-glucosamine | UDP-N-acetyl-D-glucosamine + Dolichyl phosphate <-> UMP C9H11N2O9P + N-Acetyl-D-glucosaminyldiphosphodolichol, human liver homolog | cytosol | - | - | -
UDP-N-acetyl-D-glucosamine:dolichyl-phosphate N-acetyl-D-glucosamine | UDP-N-acetyl-D-glucosamine + Dolichyl phosphate <-> UMP C9H11N2O9P + N-Acetyl-D-glucosaminyldiphosphodolichol | cytosol | - | - | -
R05970 | UDP-N-acetylglucosamine + N-Acetyl-D-glucosaminyldiphosphodolichol <-> UDP + N,N'-Chitobiosyldiphosphodolichol | cytosol | - | - | -
R05972 | N,N'-Chitobiosyldiphosphodolichol + GDP-mannose <-> GDP + (GlcNAc)2(Man)1(PP-Dol)1 | cytosol | - | - | -
R05973_c | GDP-mannose + (GlcNAc)2(Man)1(PP-Dol)1 <-> GDP + (GlcNAc)2(Man)2(PP-Dol)1 | cytosol | - | - | -
R06238 | GDP-mannose + (GlcNAc)2(Man)2(PP-Dol)1 <-> GDP + (GlcNAc)2(Man)3(PP-Dol)1 | cytosol | - | - | -
R06127 | GDP-mannose + (GlcNAc)2(Man)3(PP-Dol)1 <-> GDP + (GlcNAc)2(Man)4(PP-Dol)1 | cytosol | - | - | -
glycosyl transferase family 1 protein | GDP-mannose + (GlcNAc)2(Man)4(PP-Dol)1 <-> GDP + (GlcNAc)2(Man)5(PP-Dol)1 | cytosol | - | - | -
R06258_c | Dolichyl phosphate D-mannose + (GlcNAc)2(Man)5(PP-Dol)1 <-> Dolichyl phosphate + (GlcNAc)2(Man)6(PP-Dol)1 | cytosol | - | - | -
R06259_c | Dolichyl phosphate D-mannose + (GlcNAc)2(Man)6(PP-Dol)1 <-> Dolichyl phosphate + (GlcNAc)2(Man)7(PP-Dol)1 | cytosol | - | - | -
R06260 | Dolichyl phosphate D-mannose + (GlcNAc)2(Man)7(PP-Dol)1 <-> Dolichyl phosphate + (GlcNAc)2(Man)8(PP-Dol)1 | cytosol | - | - | -
R06261_c | Dolichyl phosphate D-mannose + (GlcNAc)2(Man)8(PP-Dol)1 <-> Dolichyl phosphate + (GlcNAc)2(Man)9(PP-Dol)1 | cytosol | - | - | -
R06262_c | (GlcNAc)2(Man)9(PP-Dol)1 + Dolichyl D-glucosyl phosphate <-> Dolichyl phosphate + (Glc)1(GlcNAc)2(Man)9(PP-Dol)1 | cytosol | - | - | -
R06263_c | Dolichyl D-glucosyl phosphate + (Glc)1(GlcNAc)2(Man)9(PP-Dol)1 <-> Dolichyl phosphate + (Glc)2(GlcNAc)2(Man)9(PP-Dol)1 | cytosol | - | - | -
R06264_c | Dolichyl D-glucosyl phosphate + (Glc)2(GlcNAc)2(Man)9(PP-Dol)1 <-> Dolichyl phosphate + (Glc)3(GlcNAc)2(Man)9(PP-Dol)1 | cytosol | - | - | -
R05976_c | Protein asparagine + (Glc)3(GlcNAc)2(Man)9(PP-Dol)1 <-> Dolichol diphosphate, human liver homolog + (Glc)3(GlcNAc)2(Man)9(Asn)1 | cytosol | - | - | -
GDPmannose:dolichyl-phosphate O-beta-D-mannosyltransferase | GDP-D-mannose + Dolichyl phosphate <-> GDP C10H12N5O11P2 + Dolichyl phosphate D-mannose, human liver homolog | cytosol | - | - | -
Dolichyl-phosphate phosphohydrolase | H2O + Dolichyl phosphate <-> Phosphate + Dolichol | extracellular space | - | - | -
CTP:dolichol O-phosphotransferase | CTP C9H12N3O14P3 + Dolichol <-> CDP C9H12N3O11P2 + Dolichyl phosphate | extracellular space | - | - | -
Dolichyl-diphosphate phosphohydrolase | H2O + Dolichol diphosphate, human liver homolog <-> Phosphate + Dolichyl phosphate | extracellular space | - | - | -
UDPglucose:dolichyl-phosphate beta-D-glucosyltransferase | udpg + Dolichyl phosphate <-> UDP C9H11N2O12P2 + Dolichyl beta-D-glucosyl phosphate, human liver homolog | extracellular space | - | - | -
Dolichyl-beta-D-glucosyl-phosphate dolichylphosphohydrolase | H2O + Dolichyl beta-D-glucosyl phosphate, human liver homolog <-> D-Glucose + Dolichyl phosphate | extracellular space | - | - | -
R05979_e | H2O + (Glc)3(GlcNAc)2(Man)9(Asn)1 <-> D-Glucose + (Glc)2(GlcNAc)2(Man)9(Asn)1 | extracellular space | - | - | -
R05980_e | H2O + (Glc)2(GlcNAc)2(Man)9(Asn)1 <-> D-Glucose + (Glc)1(GlcNAc)2(Man)9(Asn)1 | extracellular space | - | - | -
R05981_e | H2O + (Glc)1(GlcNAc)2(Man)9(Asn)1 <-> D-Glucose + (GlcNAc)2(Man)9(Asn)1 | extracellular space | - | - | -
R05982_c | 4 H2O + (GlcNAc)2(Man)9(Asn)1 <-> 4 man + (GlcNAc)2(Man)5(Asn)1 | extracellular space | - | - | -
R05983_c | UDP-N-acetylglucosamine + (GlcNAc)2(Man)5(Asn)1 <-> UDP + (GlcNAc)3(Man)5(Asn)1 | extracellular space | - | - | -
R05984_c | 2 H2O + (GlcNAc)3(Man)5(Asn)1 <-> 2 man + (GlcNAc)3(Man)3(Asn)1 | extracellular space | - | - | -
R05985_e | UDP-N-acetylglucosamine + (GlcNAc)3(Man)3(Asn)1 <-> UDP + (GlcNAc)4(Man)3(Asn)1 | extracellular space | - | - | -
R05986_e | UDP-N-acetylglucosamine + (GlcNAc)4(Man)3(Asn)1 <-> UDP + (GlcNAc)5(Man)3(Asn)1 | extracellular space | - | - | -
R05987_e | UDP-N-acetylglucosamine + (GlcNAc)4(Man)3(Asn)1 <-> UDP + (GlcNAc)5(Man)3(Asn)1 | extracellular space | - | - | -
R05991_e | UDP-N-acetylglucosamine + (GlcNAc)5(Man)3(Asn)1 <-> UDP + (GlcNAc)6(Man)3(Asn)1 | extracellular space | - | - | -
R05992_e | UDP-N-acetylglucosamine + (GlcNAc)6(Man)3(Asn)1 <-> UDP + (GlcNAc)7(Man)3(Asn)1 | extracellular space | - | - | -
R05988_e | GDP-L-fucose + (GlcNAc)4(Man)3(Asn)1 <-> GDP + (GlcNAc)4(LFuc)1(Man)3(Asn)1 | extracellular space | - | - | -
R05989_e | 2 UDP-galactose + (GlcNAc)4(LFuc)1(Man)3(Asn)1 <-> 2 UDP + (Gal)2(GlcNAc)4(LFuc)1(Man)3(Asn)1 | extracellular space | - | - | -
CMP-N-acetylneuraminate:beta-D-galactosyl 1,4-N-acetyl-beta-D-glucosamine alpha 2,6-N-acetylneuraminyltransferase | 2 CMP-N-acetylneuraminate + (Gal)2(GlcNAc)4(LFuc)1(Man)3(Asn)1 <-> 2 CMP + DS 3 | extracellular space | - | - | -
UDP-N-acetyl-D-glucosamine:dolichyl-phosphate N-acetyl-D-glucosamine | UDP-N-acetyl-D-glucosamine + Dolichyl phosphate <-> UMP C9H11N2O9P + N-Acetyl-D-glucosaminyldiphosphodolichol, human liver homolog | extracellular space | - | - | -
UDP-N-acetyl-D-glucosamine:dolichyl-phosphate N-acetyl-D-glucosamine | UDP-N-acetyl-D-glucosamine + Dolichyl phosphate <-> UMP C9H11N2O9P + N-Acetyl-D-glucosaminyldiphosphodolichol | extracellular space | - | - | -
R05970_e | UDP-N-acetylglucosamine + N-Acetyl-D-glucosaminyldiphosphodolichol <-> UDP + N,N'-Chitobiosyldiphosphodolichol | extracellular space | - | - | -
R05972_e | N,N'-Chitobiosyldiphosphodolichol + GDP-mannose <-> GDP + (GlcNAc)2(Man)1(PP-Dol)1 | extracellular space | - | - | -
R05973_c | GDP-mannose + (GlcNAc)2(Man)1(PP-Dol)1 <-> GDP + (GlcNAc)2(Man)2(PP-Dol)1 | extracellular space | - | - | -
R06238_e | GDP-mannose + (GlcNAc)2(Man)2(PP-Dol)1 <-> GDP + (GlcNAc)2(Man)3(PP-Dol)1 | extracellular space | - | - | -
R06127_e | GDP-mannose + (GlcNAc)2(Man)3(PP-Dol)1 <-> GDP + (GlcNAc)2(Man)4(PP-Dol)1 | extracellular space | - | - | -
glycosyl transferase family 1 protein | GDP-mannose + (GlcNAc)2(Man)4(PP-Dol)1 <-> GDP + (GlcNAc)2(Man)5(PP-Dol)1 | extracellular space | - | - | -
R06258_c | Dolichyl phosphate D-mannose + (GlcNAc)2(Man)5(PP-Dol)1 <-> Dolichyl phosphate + (GlcNAc)2(Man)6(PP-Dol)1 | extracellular space | - | - | -
R06259_c | Dolichyl phosphate D-mannose + (GlcNAc)2(Man)6(PP-Dol)1 <-> Dolichyl phosphate + (GlcNAc)2(Man)7(PP-Dol)1 | extracellular space | - | - | -
R06260_e | Dolichyl phosphate D-mannose + (GlcNAc)2(Man)7(PP-Dol)1 <-> Dolichyl phosphate + (GlcNAc)2(Man)8(PP-Dol)1 | extracellular space | - | - | -
R06261_c | Dolichyl phosphate D-mannose + (GlcNAc)2(Man)8(PP-Dol)1 <-> Dolichyl phosphate + (GlcNAc)2(Man)9(PP-Dol)1 | extracellular space | - | - | -
R06262_c | (GlcNAc)2(Man)9(PP-Dol)1 + Dolichyl D-glucosyl phosphate <-> Dolichyl phosphate + (Glc)1(GlcNAc)2(Man)9(PP-Dol)1 | extracellular space | - | - | -
R06263_c | Dolichyl D-glucosyl phosphate + (Glc)1(GlcNAc)2(Man)9(PP-Dol)1 <-> Dolichyl phosphate + (Glc)2(GlcNAc)2(Man)9(PP-Dol)1 | extracellular space | - | - | -
R06264_c | Dolichyl D-glucosyl phosphate + (Glc)2(GlcNAc)2(Man)9(PP-Dol)1 <-> Dolichyl phosphate + (Glc)3(GlcNAc)2(Man)9(PP-Dol)1 | extracellular space | - | - | -
R05976_c | Protein asparagine + (Glc)3(GlcNAc)2(Man)9(PP-Dol)1 <-> Dolichol diphosphate, human liver homolog + (Glc)3(GlcNAc)2(Man)9(Asn)1 | extracellular space | - | - | -
GDPmannose:dolichyl-phosphate O-beta-D-mannosyltransferase | GDP-D-mannose + Dolichyl phosphate <-> GDP C10H12N5O11P2 + Dolichyl phosphate D-mannose, human liver homolog | extracellular space | - | - | -
Dolichyl-phosphate phosphohydrolase | H2O + Dolichyl phosphate <-> Phosphate + Dolichol | periplasm | - | - | -
CTP:dolichol O-phosphotransferase | CTP C9H12N3O14P3 + Dolichol <-> CDP C9H12N3O11P2 + Dolichyl phosphate | periplasm | - | - | -
Dolichyl-diphosphate phosphohydrolase | H2O + Dolichol diphosphate, human liver homolog <-> Phosphate + Dolichyl phosphate | periplasm | - | - | -
UDPglucose:dolichyl-phosphate beta-D-glucosyltransferase | udpg + Dolichyl phosphate <-> UDP C9H11N2O12P2 + Dolichyl beta-D-glucosyl phosphate, human liver homolog | periplasm | - | - | -
Dolichyl-beta-D-glucosyl-phosphate dolichylphosphohydrolase | H2O + Dolichyl beta-D-glucosyl phosphate, human liver homolog <-> D-Glucose + Dolichyl phosphate | periplasm | - | - | -
R05979_p | H2O + (Glc)3(GlcNAc)2(Man)9(Asn)1 <-> D-Glucose + (Glc)2(GlcNAc)2(Man)9(Asn)1 | periplasm | - | - | -
R05980_p | H2O + (Glc)2(GlcNAc)2(Man)9(Asn)1 <-> D-Glucose + (Glc)1(GlcNAc)2(Man)9(Asn)1 | periplasm | - | - | -
R05981_p | H2O + (Glc)1(GlcNAc)2(Man)9(Asn)1 <-> D-Glucose + (GlcNAc)2(Man)9(Asn)1 | periplasm | - | - | -
R05982_c | 4 H2O + (GlcNAc)2(Man)9(Asn)1 <-> 4 man + (GlcNAc)2(Man)5(Asn)1 | periplasm | - | - | -
R05983_c | UDP-N-acetylglucosamine + (GlcNAc)2(Man)5(Asn)1 <-> UDP + (GlcNAc)3(Man)5(Asn)1 | periplasm | - | - | -
R05984_c | 2 H2O + (GlcNAc)3(Man)5(Asn)1 <-> 2 man + (GlcNAc)3(Man)3(Asn)1 | periplasm | - | - | -
R05985_p | UDP-N-acetylglucosamine + (GlcNAc)3(Man)3(Asn)1 <-> UDP + (GlcNAc)4(Man)3(Asn)1 | periplasm | - | - | -
R05986_p | UDP-N-acetylglucosamine + (GlcNAc)4(Man)3(Asn)1 <-> UDP + (GlcNAc)5(Man)3(Asn)1 | periplasm | - | - | -
R05987_p | UDP-N-acetylglucosamine + (GlcNAc)4(Man)3(Asn)1 <-> UDP + (GlcNAc)5(Man)3(Asn)1 | periplasm | - | - | -
R05991_p | UDP-N-acetylglucosamine + (GlcNAc)5(Man)3(Asn)1 <-> UDP + (GlcNAc)6(Man)3(Asn)1 | periplasm | - | - | -
R05992_p | UDP-N-acetylglucosamine + (GlcNAc)6(Man)3(Asn)1 <-> UDP + (GlcNAc)7(Man)3(Asn)1 | periplasm | - | - | -
R05988_p | GDP-L-fucose + (GlcNAc)4(Man)3(Asn)1 <-> GDP + (GlcNAc)4(LFuc)1(Man)3(Asn)1 | periplasm | - | - | -
R05989_p | 2 UDP-galactose + (GlcNAc)4(LFuc)1(Man)3(Asn)1 <-> 2 UDP + (Gal)2(GlcNAc)4(LFuc)1(Man)3(Asn)1 | periplasm | - | - | -
CMP-N-acetylneuraminate:beta-D-galactosyl 1,4-N-acetyl-beta-D-glucosamine alpha 2,6-N-acetylneuraminyltransferase | 2 CMP-N-acetylneuraminate + (Gal)2(GlcNAc)4(LFuc)1(Man)3(Asn)1 <-> 2 CMP + DS 3 | periplasm | - | - | -
UDP-N-acetyl-D-glucosamine:dolichyl-phosphate N-acetyl-D-glucosamine | UDP-N-acetyl-D-glucosamine + Dolichyl phosphate <-> UMP C9H11N2O9P + N-Acetyl-D-glucosaminyldiphosphodolichol, human liver homolog | periplasm | - | - | -
UDP-N-acetyl-D-glucosamine:dolichyl-phosphate N-acetyl-D-glucosamine | UDP-N-acetyl-D-glucosamine + Dolichyl phosphate <-> UMP C9H11N2O9P + N-Acetyl-D-glucosaminyldiphosphodolichol | periplasm | - | - | -
R05970_p | UDP-N-acetylglucosamine + N-Acetyl-D-glucosaminyldiphosphodolichol <-> UDP + N,N'-Chitobiosyldiphosphodolichol | periplasm | - | - | -
R05972_p | N,N'-Chitobiosyldiphosphodolichol + GDP-mannose <-> GDP + (GlcNAc)2(Man)1(PP-Dol)1 | periplasm | - | - | -
R05973_c | GDP-mannose + (GlcNAc)2(Man)1(PP-Dol)1 <-> GDP + (GlcNAc)2(Man)2(PP-Dol)1 | periplasm | - | - | -
R06238_p | GDP-mannose + (GlcNAc)2(Man)2(PP-Dol)1 <-> GDP + (GlcNAc)2(Man)3(PP-Dol)1 | periplasm | - | - | -
R06127_p | GDP-mannose + (GlcNAc)2(Man)3(PP-Dol)1 <-> GDP + (GlcNAc)2(Man)4(PP-Dol)1 | periplasm | - | - | -
glycosyl transferase family 1 protein | GDP-mannose + (GlcNAc)2(Man)4(PP-Dol)1 <-> GDP + (GlcNAc)2(Man)5(PP-Dol)1 | periplasm | - | - | -
R06258_c | Dolichyl phosphate D-mannose + (GlcNAc)2(Man)5(PP-Dol)1 <-> Dolichyl phosphate + (GlcNAc)2(Man)6(PP-Dol)1 | periplasm | - | - | -
R06259_c | Dolichyl phosphate D-mannose + (GlcNAc)2(Man)6(PP-Dol)1 <-> Dolichyl phosphate + (GlcNAc)2(Man)7(PP-Dol)1 | periplasm | - | - | -
R06260_p | Dolichyl phosphate D-mannose + (GlcNAc)2(Man)7(PP-Dol)1 <-> Dolichyl phosphate + (GlcNAc)2(Man)8(PP-Dol)1 | periplasm | - | - | -
R06261_c | Dolichyl phosphate D-mannose + (GlcNAc)2(Man)8(PP-Dol)1 <-> Dolichyl phosphate + (GlcNAc)2(Man)9(PP-Dol)1 | periplasm | - | - | -
R06262_c | (GlcNAc)2(Man)9(PP-Dol)1 + Dolichyl D-glucosyl phosphate <-> Dolichyl phosphate + (Glc)1(GlcNAc)2(Man)9(PP-Dol)1 | periplasm | - | - | -
R06263_c | Dolichyl D-glucosyl phosphate + (Glc)1(GlcNAc)2(Man)9(PP-Dol)1 <-> Dolichyl phosphate + (Glc)2(GlcNAc)2(Man)9(PP-Dol)1 | periplasm | - | - | -
R06264_c | Dolichyl D-glucosyl phosphate + (Glc)2(GlcNAc)2(Man)9(PP-Dol)1 <-> Dolichyl phosphate + (Glc)3(GlcNAc)2(Man)9(PP-Dol)1 | periplasm | - | - | -
R05976_c | Protein asparagine + (Glc)3(GlcNAc)2(Man)9(PP-Dol)1 <-> Dolichol diphosphate, human liver homolog + (Glc)3(GlcNAc)2(Man)9(Asn)1 | periplasm | - | - | -
GDPmannose:dolichyl-phosphate O-beta-D-mannosyltransferase | GDP-D-mannose + Dolichyl phosphate <-> GDP C10H12N5O11P2 + Dolichyl phosphate D-mannose, human liver homolog | periplasm | - | - | -